Pathway: Degradation of aromatic compounds - Streptomyces aquilus
KEGG pathway saqu01220
Organism: Streptomyces aquilus (Prokaryotes > Bacteria > Actinomycetota > Streptomyces)
The steps and any description are KEGG's general ones. This genome's genes are matched to them by orthology.
Class: Pathway map

Microorganisms are known to be capable of degrading diverse chemical substances including man-made chemicals in the environment that are mostly aromatic compounds. This diagram illustrates combination patterns of reaction modules for biodegradation of aromatic compounds, consisting of three main types of ring dihydroxylation modules, followed by meta- or ortho-cleavage modules, together with an optional preprocessing module for converting methyl group to carboxyl group on the aromatic ring.

Trans-cinnamate degradation, trans-cinnamate => acetyl-CoA (module M00545, partly present):
1. trans-Cinnamate => cis-3-(3-Carboxyethenyl)-3,5-cyclohexadiene-1,2-diol. trans-Cinnamate + Oxygen + NADH + H+ <=> cis-3-(3-Carboxyethenyl)-3,5-cyclohexadiene-1,2-diol + NAD+ (R06783, EC 1.14.12.19). Catalysed by 3-phenylpropionate/trans-cinnamate dioxygenase ferredoxin reductase component: EJC51_01755, EJC51_14165, EJC51_16275, EJC51_43190, EJC51_44390.
2. cis-3-(3-Carboxyethenyl)-3,5-cyclohexadiene-1,2-diol => trans-2,3-Dihydroxycinnamate. Reaction R06785. No gene is listed for this step.
3. From the substrate of step 1: trans-Cinnamate => trans-3-Hydroxycinnamate. Reaction R06781. No gene is listed for this step.
4. trans-3-Hydroxycinnamate => trans-2,3-Dihydroxycinnamate. trans-3-Hydroxycinnamate + Oxygen + NADH + H+ <=> trans-2,3-Dihydroxycinnamate + H2O + NAD+ (R06787, EC 1.14.13.127). Catalysed by 3-(3-hydroxy-phenyl)propionate hydroxylase: EJC51_44740, EJC51_46895.
5. trans-2,3-Dihydroxycinnamate => 2-Hydroxy-6-ketononatrienedioate. Reaction R06788. No gene is listed for this step.
6. 2-Hydroxy-6-ketononatrienedioate => 2-Hydroxy-2,4-pentadienoate. Reaction R06789. No gene is listed for this step.
7. 2-Hydroxy-2,4-pentadienoate => 4-Hydroxy-2-oxopentanoate. 2-Hydroxy-2,4-pentadienoate + H2O <=> 4-Hydroxy-2-oxopentanoate (R02601, EC 4.2.1.80). Catalysed by 2-keto-4-pentenoate hydratase: EJC51_46885, EJC51_46930.
8. 4-Hydroxy-2-oxopentanoate => Acetaldehyde. Acetaldehyde + Pyruvate <=> 4-Hydroxy-2-oxopentanoate (R00750, EC 4.1.3.39). Catalysed by 4-hydroxy 2-oxovalerate aldolase: dmpG (EJC51_46940).
9. Acetaldehyde => Acetyl-CoA. Acetaldehyde + CoA + NAD+ <=> Acetyl-CoA + NADH + H+ (R00228, EC 1.2.1.10). Catalysed by acetaldehyde dehydrogenase: EJC51_46935.

Further reactions:
- 2-Hydroxymuconate semialdehyde => 2-Hydroxymuconate. 2-Hydroxymuconate semialdehyde + NAD+ + H2O <=> 2-Hydroxymuconate + NADH + H+ (R02762, EC 1.2.1.85). Catalysed by aminomuconate-semialdehyde/2-hydroxymuconate-6-semialdehyde dehydrogenase: EJC51_43200.
- 2-Hydroxymuconate <=> gamma-Oxalocrotonate (R03966, EC 5.3.2.6). Catalysed by 4-oxalocrotonate tautomerase: EJC51_25690, EJC51_37285, EJC51_44150.
- 2-Hydroxy-5-methyl-cis,cis-muconic semialdehyde => 2-Hydroxy-5-methyl-cis,cis-muconate. 2-Hydroxy-5-methyl-cis,cis-muconic semialdehyde + NAD+ + H2O <=> 2-Hydroxy-5-methyl-cis,cis-muconate + NADH + H+ (R05353, EC 1.2.1.85). Catalysed by aminomuconate-semialdehyde/2-hydroxymuconate-6-semialdehyde dehydrogenase: EJC51_43200.
- 2-Hydroxy-5-methyl-cis,cis-muconate <=> 2-Oxo-5-methyl-cis-muconate (R05389, EC 5.3.2.6). Catalysed by 4-oxalocrotonate tautomerase: EJC51_25690, EJC51_37285, EJC51_44150.
- 4-Methylbenzyl alcohol => p-Tolualdehyde. 4-Methylbenzyl alcohol + NAD+ <=> p-Tolualdehyde + NADH + H+ (R05282, EC 1.1.1.90). Catalysed by aryl-alcohol dehydrogenase: EJC51_41270, EJC51_45835, EJC51_45935.
- 2-Methylbenzyl alcohol => 2-Methylbenzaldehyde. 2-Methylbenzyl alcohol + NAD+ <=> 2-Methylbenzaldehyde + NADH + H+ (R05348, EC 1.1.1.90). Catalysed by aryl-alcohol dehydrogenase: EJC51_41270, EJC51_45835, EJC51_45935.
- 3-Methylbenzyl alcohol => 3-Methylbenzaldehyde. 3-Methylbenzyl alcohol + NAD+ <=> 3-Methylbenzaldehyde + NADH + H+ (R05347, EC 1.1.1.90). Catalysed by aryl-alcohol dehydrogenase: EJC51_41270, EJC51_45835, EJC51_45935.
- 3,4-Dihydroxyphenylacetate => 2-Hydroxy-5-carboxymethylmuconate semialdehyde. 3,4-Dihydroxyphenylacetate + Oxygen <=> 2-Hydroxy-5-carboxymethylmuconate semialdehyde (R03303, EC 1.13.11.15). Catalysed by 3,4-dihydroxyphenylacetate 2,3-dioxygenase: EJC51_43205.
- 5-Carboxymethyl-2-hydroxymuconate <=> 5-Carboxy-2-oxohept-3-enedioate (R04379, EC 5.3.3.10). Catalysed by 5-carboxymethyl-2-hydroxymuconate isomerase: EJC51_14815.
- 2-Oxo-2,3-dihydrofuran-5-acetate => 3-Oxoadipate. 2-Oxo-2,3-dihydrofuran-5-acetate + H2O <=> 3-Oxoadipate (R02991, EC 3.1.1.24). Catalysed by 3-oxoadipate enol-lactonase / 4-carboxymuconolactone decarboxylase: pcaC (EJC51_37585), pcaD (EJC51_39125).
- Benzyl alcohol => Benzaldehyde. Benzyl alcohol + NAD+ <=> Benzaldehyde + NADH + H+ (R01763, EC 1.1.1.90). Catalysed by aryl-alcohol dehydrogenase: EJC51_41270, EJC51_45835, EJC51_45935.
- 3,4-Dihydroxybenzoate => 3-Carboxy-cis,cis-muconate. 3,4-Dihydroxybenzoate + Oxygen <=> 3-Carboxy-cis,cis-muconate (R01631, EC 1.13.11.3). Catalysed by protocatechuate 3,4-dioxygenase, alpha subunit: pcaG (EJC51_39135); protocatechuate 3,4-dioxygenase, beta subunit: pcaH (EJC51_39140).
- 3-Carboxy-cis,cis-muconate => 2-Carboxy-2,5-dihydro-5-oxofuran-2-acetate. 2-Carboxy-2,5-dihydro-5-oxofuran-2-acetate <=> 3-Carboxy-cis,cis-muconate (R03307, EC 5.5.1.2). Catalysed by 3-carboxy-cis,cis-muconate cycloisomerase: pcaB (EJC51_39130).
- 2-Carboxy-2,5-dihydro-5-oxofuran-2-acetate => 2-Oxo-2,3-dihydrofuran-5-acetate. 2-Carboxy-2,5-dihydro-5-oxofuran-2-acetate <=> 2-Oxo-2,3-dihydrofuran-5-acetate + CO2 (R03470, EC 4.1.1.44). Catalysed by 4-carboxymuconolactone decarboxylase: EJC51_10560; 3-oxoadipate enol-lactonase / 4-carboxymuconolactone decarboxylase: pcaC, pcaD.
- 4-Hydroxybenzoate => 3,4-Dihydroxybenzoate. 4-Hydroxybenzoate + Oxygen + NADPH + H+ <=> 3,4-Dihydroxybenzoate + NADP+ + H2O (R01298, EC 1.14.13.2). Catalysed by p-hydroxybenzoate 3-monooxygenase: EJC51_09000, EJC51_21065, EJC51_40875.
- Phenol => 4-Hydroxybenzoate. 4-Hydroxybenzoate <=> Phenol + CO2 (R01238, EC 4.1.1.61). Catalysed by flavin prenyltransferase: EJC51_28145.
- epsilon-Caprolactone => 6-Hydroxyhexanoic acid. epsilon-Caprolactone + H2O <=> 6-Hydroxyhexanoic acid (R03751, EC 3.1.1.83). Catalysed by epsilon-lactone hydrolase: EJC51_02305.
- Adipate semialdehyde => Adipate. Adipate semialdehyde + NADP+ + H2O <=> Adipate + NADPH + H+ (R05099, EC 1.2.1.4). Catalysed by NADP-dependent aldehyde dehydrogenase: EJC51_12510.
- 3-Hydroxy-5,9,17-trioxo-4,5:9,10-disecoandrosta-1(10),2-dien-4-oate => 3-[(3aS,4S,7aS)-7a-Methyl-1,5-dioxo-octahydro-1H-inden-4-yl]propanoate. 3-Hydroxy-5,9,17-trioxo-4,5:9,10-disecoandrosta-1(10),2-dien-4-oate + H2O <=> 3-[(3aS,4S,7aS)-7a-Methyl-1,5-dioxo-octahydro-1H-inden-4-yl]propanoate + (2Z,4Z)-2-Hydroxyhexa-2,4-dienoate (R09883, EC 3.7.1.17). Catalysed by 4,5:9,10-diseco-3-hydroxy-5,9,17-trioxoandrosta-1(10),2-diene-4-oate hydrolase: EJC51_46900.
- 2,4-Dichlorophenol => 3,5-Dichlorocatechol. 2,4-Dichlorophenol + Oxygen + NADPH + H+ <=> 3,5-Dichlorocatechol + NADP+ + H2O (R03997, EC 1.14.13.20). Catalysed by 2,4-dichlorophenol 6-monooxygenase: EJC51_07500, EJC51_44160.
- 2-Chloromaleylacetate => 2-Maleylacetate. 2-Chloromaleylacetate + NADH <=> 2-Maleylacetate + NAD+ + Cl- (R05355, EC 1.3.1.32). Catalysed by maleylacetate reductase: EJC51_40055, EJC51_44165, EJC51_45970.
- 4-Chlorophenol => 4-Chlorocatechol. 4-Chlorophenol + Oxygen + NADPH + H+ <=> 4-Chlorocatechol + NADP+ + H2O (R05441, EC 1.14.13.20). Catalysed by 2,4-dichlorophenol 6-monooxygenase: EJC51_07500, EJC51_44160.
- (4R,7R)-4-Isopropenyl-7-methyl-2-oxo-oxepanone => (3R)-6-Hydroxy-3-isopropenyl-heptanoate. (4R,7R)-4-Isopropenyl-7-methyl-2-oxo-oxepanone + H2O <=> (3R)-6-Hydroxy-3-isopropenyl-heptanoate (R06390, EC 3.1.1.83). Catalysed by epsilon-lactone hydrolase: EJC51_02305.
- 3-(3-Hydroxyphenyl)propanoic acid => 3-(2,3-Dihydroxyphenyl)propanoate. 3-(3-Hydroxyphenyl)propanoic acid + Oxygen + NADH + H+ <=> 3-(2,3-Dihydroxyphenyl)propanoate + H2O + NAD+ (R06786, EC 1.14.13.127). Catalysed by 3-(3-hydroxy-phenyl)propionate hydroxylase: EJC51_44740, EJC51_46895.
- Phenylpropanoate => cis-3-(Carboxy-ethyl)-3,5-cyclo-hexadiene-1,2-diol. Phenylpropanoate + Oxygen + NADH + H+ <=> cis-3-(Carboxy-ethyl)-3,5-cyclo-hexadiene-1,2-diol + NAD+ (R06782, EC 1.14.12.19). Catalysed by 3-phenylpropionate/trans-cinnamate dioxygenase ferredoxin reductase component: EJC51_01755, EJC51_14165, EJC51_16275, EJC51_43190, EJC51_44390.
- 1-Hydroxymethylnaphthalene => 1-Naphthaldehyde. 1-Hydroxymethylnaphthalene + NAD+ <=> 1-Naphthaldehyde + NADH + H+ (R06917, EC 1.1.1.1). Catalysed by S-(hydroxymethyl)glutathione dehydrogenase / alcohol dehydrogenase: EJC51_11385, EJC51_15330; alcohol dehydrogenase, propanol-preferring: EJC51_03270, EJC51_04690, EJC51_18860.
- (2-Naphthyl)methanol => 2-Naphthaldehyde. (2-Naphthyl)methanol + NAD+ <=> 2-Naphthaldehyde + NADH + H+ (R06927, EC 1.1.1.1). Catalysed by S-(hydroxymethyl)glutathione dehydrogenase / alcohol dehydrogenase: EJC51_11385, EJC51_15330; alcohol dehydrogenase, propanol-preferring: EJC51_03270, EJC51_04690, EJC51_18860.
- 2-Bromomaleylacetate => 2-Maleylacetate. 2-Bromomaleylacetate + NADH + H+ <=> 2-Maleylacetate + NAD+ + Bromide (R07781, EC 1.3.1.32). Catalysed by maleylacetate reductase: EJC51_40055, EJC51_44165, EJC51_45970.
